Pyruvate metabolism in Catenulispora acidiphila (strain DSM 44928 / NRRL B-24433 / NBRC 102108 / JCM 14897)
Subsystem of Path2Models BMID000000141740, a genome-scale metabolic model of Catenulispora acidiphila (strain DSM 44928 / NRRL B-24433 / NBRC 102108 / JCM 14897). It holds 40 reactions and 110 genes.
The model assigns no subsystems; reactions are grouped by the KEGG pathway of their KEGG reaction, so a group may be only a fragment of its pathway. Arrows are two-way because the pipeline did not curate directions.

reaction | equation | compartment | EC | gene rule | PMID
Acetyl-CoA:acetyl-CoA C-acetyltransferase | CoA + acetoacetyl-CoA(4-) <-> 2 acetyl-CoA(4-) | intracellular | 2.3.1.16, 2.3.1.9 | Caci_0639 or Caci_1259 or Caci_1370 or Caci_1568 or Caci_3092 or Caci_5262 or Caci_5352 | -
acetyl-CoA:enzyme N6-(dihydrolipoyl)lysine S-acetyltransferase | dihydrolipoylprotein + acetyl-CoA(4-) <-> CoA + [Dihydrolipoyllysine-residue acetyltransferase] S-acetyldihydrolipoyllysine | intracellular | 2.3.1.12 | Caci_0091 or Caci_6169 or Caci_0092 or Caci_0093 or Caci_0806 or Caci_1557 or Caci_1830 or Caci_2479 or Caci_3259 or Caci_3260 or Caci_4568 or Caci_5068 or Caci_5069 or Caci_5230 or Caci_6170 or Caci_6171 | -
R03270 | H(+) + [Dihydrolipoyllysine-residue acetyltransferase] S-acetyldihydrolipoyllysine + Thiamine diphosphate <-> 2-Hydroxyethyl-ThPP + Enzyme N6-(lipoyl)lysine | intracellular | 1.2.4.1 | Caci_0092 or Caci_0093 or Caci_1557 or Caci_3259 or Caci_3260 or Caci_5068 or Caci_5069 or Caci_5230 or Caci_6170 or Caci_6171 or Caci_0091 or Caci_0806 or Caci_1830 or Caci_2479 or Caci_4568 or Caci_6169 | -
pyruvate:thiamin diphosphate acetaldehydetransferase (decarboxylating) | H(+) + H(+) + pyruvate + Thiamine diphosphate <-> CO(2) + 2-Hydroxyethyl-ThPP | intracellular | 1.2.4.1, 2.2.1.6, 4.1.1.1 | Caci_0092 or Caci_0093 or Caci_1557 or Caci_3259 or Caci_3260 or Caci_5068 or Caci_5069 or Caci_5230 or Caci_6170 or Caci_6171 or Caci_7728 or Caci_7781 or Caci_7782 or Caci_0091 or Caci_0806 or Caci_1830 or Caci_2479 or Caci_4568 or Caci_6169 or MetaCyc_GI6Z_1576_MONOMER or MetaCyc_GI6Z_95_MONOMER or MetaCyc_GI6Z_3289_MONOMER or MetaCyc_GI6Z_5098_MONOMER or MetaCyc_GI6Z_6210_MONOMER | -
GTP:oxaloacetate carboxy-lyase (adding GTP;phosphoenolpyruvate-forming) | H(+) + oxaloacetate + GTP <-> CO(2) + GDP(2-) + phosphoenolpyruvate | intracellular | 4.1.1.32 | Caci_0734 or Caci_0178 or MetaCyc_GI6Z_741_MONOMER | -
ITP:oxaloacetate carboxy-lyase (adding ITP; phosphoenolpyruvate-forming) | H(+) + CO(2) + phosphoenolpyruvate + IDP <-> ITP(3-) + oxaloacetate | intracellular | 4.1.1.32, 4.1.1.49 | Caci_0734 or Caci_0178 | -
(S)-malate:NAD+ oxidoreductase | H(+) + NADH(2-) + oxaloacetate <-> NAD(+) + (S)-malate | intracellular | 1.1.1.299, 1.1.1.37, 1.1.1.38 | Caci_7973 or MetaCyc_GI6Z_1023_MONOMER or MetaCyc_GI6Z_2224_MONOMER or MetaCyc_GI6Z_8026_MONOMER | -
(S)-malate hydro-lyase (fumarate-forming) | H2O + fumarate(2-) <-> (S)-malate | intracellular | 4.2.1.2 | Caci_0713 or Caci_7115 or MetaCyc_GI6Z_7157_MONOMER | -
(S)-malate:NAD+ oxidoreductase (decarboxylating) | NAD(+) + (S)-malate <-> NADH(2-) + CO(2) + pyruvate | intracellular | 1.1.1.38, 1.1.1.39, 1.1.1.40, 4.1.1.3 | Caci_1467 or Caci_4404 or Caci_7700 or MetaCyc_GI6Z_1483_MONOMER or MetaCyc_GI6Z_7751_MONOMER | -
phosphate:oxaloacetate carboxy-lyase (adding phosphate;phosphoenolpyruvate-forming) | H(+) + oxaloacetate + phosphate <-> CO(2) + H2O + phosphoenolpyruvate | intracellular | 4.1.1.31 | Caci_0178 or Caci_0734 | -
pyruvate:ubiquinone oxidoreductase | H2O + pyruvate + Ubiquinone <-> CO(2) + acetate + Ubiquinol | intracellular | 1.2.5.1 | Caci_3372 or Caci_4857 or Caci_7374 | -
Acetaldehyde:NAD+ oxidoreductase | H2O + acetaldehyde + NAD(+) <-> 2 H(+) + NADH(2-) + acetate | intracellular | 1.17.1.4, 1.2.1.18, 1.2.1.19, 1.2.1.21, 1.2.1.22, 1.2.1.24, 1.2.1.28, 1.2.1.3, 1.2.1.31, 1.2.1.32, 1.2.1.36, 1.2.1.39, 1.2.1.41, 1.2.1.46, 1.2.1.47, 1.2.1.48, 1.2.1.5, 1.2.1.69, 1.2.1.8, 1.5.1.12 | Caci_2125 or Caci_4527 or MetaCyc_GI6Z_804_MONOMER or MetaCyc_GI6Z_805_MONOMER or MetaCyc_GI6Z_1569_MONOMER or MetaCyc_GI6Z_1819_MONOMER or MetaCyc_GI6Z_2147_MONOMER or MetaCyc_GI6Z_2154_MONOMER or MetaCyc_GI6Z_2651_MONOMER or MetaCyc_GI6Z_2736_MONOMER or MetaCyc_GI6Z_4433_MONOMER or MetaCyc_GI6Z_4557_MONOMER or MetaCyc_GI6Z_4915_MONOMER or MetaCyc_GI6Z_5130_MONOMER or MetaCyc_GI6Z_5490_MONOMER or MetaCyc_GI6Z_6503_MONOMER or MetaCyc_GI6Z_7343_MONOMER or MetaCyc_GI6Z_7499_MONOMER or MetaCyc_GI6Z_7856_MONOMER or MetaCyc_GI6Z_7877_MONOMER | -
ATP:acetate phosphotransferase | acetyl phosphate(2-) + ADP <-> acetate + ATP | intracellular | 2.7.2.1, 2.7.2.15 | Caci_6196 or MetaCyc_GI6Z_6235_MONOMER | -
ATP:acetate adenylyltransferase | H(+) + acetate + ATP <-> diphosphate(3-) + acetyl AMP | intracellular | 6.2.1.1 | Caci_0067 or Caci_4507 | -
acetyl adenylate:CoA acetyltransferase | H(+) + AMP + acetyl-CoA(4-) <-> CoA + acetyl AMP | intracellular | 6.2.1.1 | Caci_0067 or Caci_4507 | -
ATP:pyruvate,phosphate phosphotransferase | pyruvate + ATP + phosphate <-> H(+) + diphosphate(3-) + AMP + phosphoenolpyruvate | intracellular | 2.7.9.1 | Caci_7028 or MetaCyc_GI6Z_7069_MONOMER | -
ATP:pyruvate 2-O-phosphotransferase | pyruvate + ATP <-> H(+) + ADP + phosphoenolpyruvate | intracellular | 2.7.1.40 | Caci_5699 or Caci_2331 or MetaCyc_GI6Z_5736_MONOMER | -
NTP:pyruvate O2-phosphotransferase | pyruvate + ribonucleoside triphosphate <-> ribonucleoside diphosphate + phosphoenolpyruvate | intracellular | 2.7.1.40 | Caci_5699 | -
ATP:oxaloacetate carboxy-lyase (transphosphorylating;phosphoenolpyruvate-forming) | CO(2) + ADP + phosphoenolpyruvate <-> ATP + oxaloacetate | intracellular | 4.1.1.49 | Caci_0178 or Caci_0734 | -
(S)-Lactate:oxaloacetate oxidoreductase | pyruvate + (S)-malate <-> (S)-lactate + oxaloacetate | intracellular | 1.1.99.7 | Caci_4852 | -
(S)-Lactate:ferricytochrome-c 2-oxidoreductase | 2 H(+) + pyruvate + 2 ferrocytochrome c <-> (S)-lactate + 2 ferricytochrome c | intracellular | 1.1.2.3 | Caci_4852 | -
(S)-Lactate:NAD+ oxidoreductase | H(+) + NADH(2-) + pyruvate <-> (S)-lactate + NAD(+) | intracellular | 1.1.1.27 | Caci_4852 | -
enzyme N6-(dihydrolipoyl)lysine:NAD+ oxidoreductase | H(+) + NADH(2-) + Enzyme N6-(lipoyl)lysine <-> dihydrolipoylprotein + NAD(+) | intracellular | 1.8.1.4 | Caci_0806 or Caci_1830 or Caci_2479 or Caci_4568 or Caci_1829 or Caci_7565 or Caci_7671 or Caci_7672 or Caci_0091 or Caci_0092 or Caci_0093 or Caci_1557 or Caci_3259 or Caci_3260 or Caci_5068 or Caci_5069 or Caci_5230 or Caci_6169 or Caci_6170 or Caci_6171 | -
(R)-Lactate:NAD+ oxidoreductase | H(+) + NADH(2-) + pyruvate <-> (R)-lactate + NAD(+) | intracellular | 1.1.1.28 | Caci_5794 or MetaCyc_GI6Z_5831_MONOMER | -
(R)-Lactaldehyde:NAD+ 2-oxidoreductase | H2O + NAD(+) + (R)-lactaldehyde <-> 2 H(+) + NADH(2-) + (R)-lactate | intracellular | 1.2.1.21, 1.2.1.23 | - | -
acetaldehyde:NAD+ oxidoreductase (CoA-acetylating) | H(+) + NADH(2-) + acetyl-CoA(4-) <-> CoA + acetaldehyde + NAD(+) | intracellular | 1.2.1.10 | MetaCyc_GI6Z_804_MONOMER or MetaCyc_GI6Z_805_MONOMER or MetaCyc_GI6Z_1569_MONOMER or MetaCyc_GI6Z_1819_MONOMER or MetaCyc_GI6Z_2147_MONOMER or MetaCyc_GI6Z_2154_MONOMER or MetaCyc_GI6Z_2651_MONOMER or MetaCyc_GI6Z_2736_MONOMER or MetaCyc_GI6Z_4433_MONOMER or MetaCyc_GI6Z_4557_MONOMER or MetaCyc_GI6Z_4915_MONOMER or MetaCyc_GI6Z_5130_MONOMER or MetaCyc_GI6Z_5490_MONOMER or MetaCyc_GI6Z_6503_MONOMER or MetaCyc_GI6Z_7343_MONOMER or MetaCyc_GI6Z_7499_MONOMER or MetaCyc_GI6Z_7856_MONOMER or MetaCyc_GI6Z_7877_MONOMER | -
Acetaldehyde:NADP+ oxidoreductase | H2O + NADP(+) + acetaldehyde <-> 2 H(+) + acetate + NADPH | intracellular | 1.2.1.3, 1.2.1.4, 1.2.1.5 | Caci_2125 or Caci_4527 | -
diphosphate:acetate phosphotransferase | acetyl phosphate(2-) + phosphate <-> diphosphate(3-) + acetate | intracellular | 2.7.2.12 | Caci_6196 | -
Acetate:CoA ligase (ADP-forming) | CoA + acetate + ATP <-> acetyl-CoA(4-) + ADP + phosphate | intracellular | 6.2.1.13 | Caci_0067 or Caci_4507 | -
Acetyl-CoA:carbon-dioxide ligase (ADP-forming) | H(+) + malonyl-CoA(5-) + ADP + phosphate <-> acetyl-CoA(4-) + ATP + bicarbonate | intracellular | 6.4.1.2 | Caci_1091 or Caci_1092 or Caci_1093 or Caci_0809 or Caci_3538 | -
Pyruvate:carbon-dioxide ligase (ADP-forming) | pyruvate + ATP + bicarbonate <-> H(+) + oxaloacetate + ADP + phosphate | intracellular | 6.4.1.1 | - | -
(S)-malate:NADP+ oxidoreductase | H(+) + oxaloacetate + NADPH <-> NADP(+) + (S)-malate | intracellular | 1.1.1.299, 1.1.1.82 | Caci_7973 | -
(S)-Malate:NADP+ oxidoreductase(oxaloacetate-decarboxylating) | CO(2) + pyruvate + NADPH <-> NADP(+) + (S)-malate | intracellular | 1.1.1.38, 1.1.1.39, 1.1.1.40, 4.1.1.3 | MetaCyc_GI6Z_4434_MONOMER | -
acetyl-CoA:glyoxylate C-acetyltransferase (thioester-hydrolysing, carboxymethyl-forming) | H2O + acetyl-CoA(4-) + glyoxylate <-> H(+) + CoA + (S)-malate | intracellular | 2.3.3.9, 4.1.3.2 | - | -
acetyl-CoA:3-methyl-2-oxobutanoate C-acetyltransferase (thioester-hydrolysing, carboxymethyl-forming) | H2O + acetyl-CoA(4-) + 3-methyl-2-oxobutanoate <-> H(+) + CoA + (2S)-2-isopropylmalate(2-) | intracellular | 2.3.3.13, 4.1.3.12 | Caci_2342 or Caci_7041 or Caci_7784 or MetaCyc_GI6Z_2368_MONOMER or MetaCyc_GI6Z_7082_MONOMER or MetaCyc_GI6Z_7835_MONOMER | -
acetyl-CoA:phosphate acetyltransferase | CoA + acetyl phosphate(2-) <-> acetyl-CoA(4-) + phosphate | intracellular | 2.3.1.8 | Caci_6197 or MetaCyc_GI6Z_5552_MONOMER or MetaCyc_GI6Z_6236_MONOMER | -
Acetyl-CoA:formate C-acetyltransferase | CoA + pyruvate <-> acetyl-CoA(4-) + formate | intracellular | 1.97.1.4, 2.3.1.54 | Caci_0091 or Caci_0092 or Caci_0093 or Caci_0806 or Caci_1557 or Caci_1830 or Caci_2479 or Caci_3259 or Caci_3260 or Caci_4568 or Caci_5068 or Caci_5069 or Caci_5230 or Caci_6169 or Caci_6170 or Caci_6171 | -
pyruvate:ferredoxin 2-oxidoreductase (CoA-acetylating) | H(+) + CO(2) + reduced ferredoxin + acetyl-CoA(4-) <-> CoA + oxidized ferredoxin + pyruvate | intracellular | 1.2.7.-, 1.2.7.1 | Caci_0091 or Caci_0092 or Caci_0093 or Caci_0806 or Caci_1557 or Caci_1830 or Caci_2479 or Caci_3259 or Caci_3260 or Caci_4568 or Caci_5068 or Caci_5069 or Caci_5230 or Caci_6169 or Caci_6170 or Caci_6171 | -
ATP:pyruvate,water phosphotransferase | H2O + pyruvate + ATP <-> 2 H(+) + AMP + phosphoenolpyruvate + phosphate | intracellular | 2.7.9.2 | Caci_5699 | -
Succinate:ubiquinone oxidoreductase | succinate(2-) + Ubiquinone <-> Ubiquinol + fumarate(2-) | intracellular | 1.3.5.1 | Caci_0384 or Caci_0385 or Caci_0386 or Caci_0746 or Caci_0747 or Caci_0769 or Caci_0770 or Caci_0771 or Caci_0772 or Caci_2093 | -

Genes: Caci_2125, Caci_4527, MetaCyc_GI6Z_804_MONOMER, MetaCyc_GI6Z_805_MONOMER, MetaCyc_GI6Z_1569_MONOMER, MetaCyc_GI6Z_1819_MONOMER, MetaCyc_GI6Z_2147_MONOMER, MetaCyc_GI6Z_2154_MONOMER, MetaCyc_GI6Z_2651_MONOMER, MetaCyc_GI6Z_2736_MONOMER, MetaCyc_GI6Z_4433_MONOMER, MetaCyc_GI6Z_4557_MONOMER, MetaCyc_GI6Z_4915_MONOMER, MetaCyc_GI6Z_5130_MONOMER, MetaCyc_GI6Z_5490_MONOMER, MetaCyc_GI6Z_6503_MONOMER, MetaCyc_GI6Z_7343_MONOMER, MetaCyc_GI6Z_7499_MONOMER, MetaCyc_GI6Z_7856_MONOMER, MetaCyc_GI6Z_7877_MONOMER, Caci_0092, Caci_0093, Caci_1557, Caci_3259, Caci_3260, Caci_5068, Caci_5069, Caci_5230, Caci_6170, Caci_6171, Caci_7728, Caci_7781, Caci_7782, Caci_0091, Caci_0806, Caci_1830, Caci_2479, Caci_4568, Caci_6169, MetaCyc_GI6Z_1576_MONOMER, MetaCyc_GI6Z_95_MONOMER, MetaCyc_GI6Z_3289_MONOMER, MetaCyc_GI6Z_5098_MONOMER, MetaCyc_GI6Z_6210_MONOMER, Caci_5699, Caci_2331, MetaCyc_GI6Z_5736_MONOMER, Caci_1829, Caci_7565, Caci_7671, Caci_7672, Caci_0734, Caci_0178, MetaCyc_GI6Z_741_MONOMER, Caci_0713, Caci_7115, MetaCyc_GI6Z_7157_MONOMER, Caci_7973, MetaCyc_GI6Z_1023_MONOMER, MetaCyc_GI6Z_2224_MONOMER, MetaCyc_GI6Z_8026_MONOMER, Caci_0639, Caci_1259, Caci_1370, Caci_1568, Caci_3092, Caci_5262, Caci_5352, Caci_1091, Caci_1092, Caci_1093, Caci_0809, Caci_3538, Caci_2342, Caci_7041, Caci_7784, MetaCyc_GI6Z_2368_MONOMER, MetaCyc_GI6Z_7082_MONOMER, MetaCyc_GI6Z_7835_MONOMER, Caci_6197, MetaCyc_GI6Z_5552_MONOMER, MetaCyc_GI6Z_6236_MONOMER, Caci_6196, MetaCyc_GI6Z_6235_MONOMER, Caci_7028, MetaCyc_GI6Z_7069_MONOMER, Caci_5794, MetaCyc_GI6Z_5831_MONOMER, Caci_1467, Caci_4404, Caci_7700, MetaCyc_GI6Z_1483_MONOMER, MetaCyc_GI6Z_7751_MONOMER, Caci_4852, Caci_3372, Caci_4857, Caci_7374, Caci_0067, Caci_4507, Caci_0384, Caci_0385, Caci_0386, Caci_0746, Caci_0747, Caci_0769, Caci_0770, Caci_0771, Caci_0772, Caci_2093, MetaCyc_GI6Z_4434_MONOMER